A KEGG organism pathway
Organism: Halomonas sp. 'Soap Lake #7' (Prokaryotes > Bacteria > other Gammaproteobacteria > Halomonas)
Genes are placed on KEGG's reference pathway by orthology. The organism may not use every step.
Only part of this genome's gene assignments is listed here.

Reactions
Anthranilate => Anthraniloyl-CoA. ATP + Anthranilate + CoA <=> AMP + Diphosphate + Anthraniloyl-CoA (R00982, EC 6.2.1.32). Catalysed by 2-aminobenzoate-CoA ligase: B2G49_10495.
Anthraniloyl-CoA => 2-Amino-5-oxocyclohex-1-enecarbonyl-CoA. Anthraniloyl-CoA + Oxygen + 2 NADH + 2 H+ <=> 2-Amino-5-oxocyclohex-1-enecarbonyl-CoA + H2O + 2 NAD+ (R03998, EC 1.14.13.40). Catalysed by anthraniloyl-CoA monooxygenase: B2G49_10470.
Anthraniloyl-CoA => 2-Amino-5-oxocyclohex-1-enecarbonyl-CoA. Anthraniloyl-CoA + Oxygen + 2 NADPH + 2 H+ <=> 2-Amino-5-oxocyclohex-1-enecarbonyl-CoA + H2O + 2 NADP+ (R03999, EC 1.14.13.40). Catalysed by anthraniloyl-CoA monooxygenase: B2G49_10470.
Benzoyl phosphate => Benzoate. Benzoyl phosphate + H2O <=> Benzoate + Orthophosphate (R01421, EC 3.6.1.7). Catalysed by acylphosphatase: B2G49_07080.
4-Hydroxy-3-methoxy-benzaldehyde => Vanillate. 4-Hydroxy-3-methoxy-benzaldehyde + NAD+ + H2O <=> Vanillate + NADH + H+ (R05699, EC 1.2.1.67). Catalysed by vanillin dehydrogenase: B2G49_18350.
Vanillate => 3,4-Dihydroxybenzoate. Vanillate + Oxygen + NADH + H+ <=> 3,4-Dihydroxybenzoate + NAD+ + H2O + Formaldehyde (R05274, EC 1.14.13.82). Catalysed by vanillate monooxygenase: B2G49_18375.
Links Ferulate and Feruloyl-CoA. Ferulate + CoA + ATP <=> Feruloyl-CoA + Products of ATP breakdown (R05744, EC 6.2.1.34). Catalysed by trans-feruloyl-CoA synthase: B2G49_18340, B2G49_20350.
Phenol => 4-Hydroxybenzoate. 4-Hydroxybenzoate <=> Phenol + CO2 (R01238, EC 4.1.1.61). Catalysed by flavin prenyltransferase: B2G49_08845.
Crotonoyl-CoA => (S)-3-Hydroxybutanoyl-CoA. (S)-3-Hydroxybutanoyl-CoA <=> Crotonoyl-CoA + H2O (R03026, EC 4.2.1.17). Catalysed by enoyl-CoA hydratase: B2G49_16845.
Benzamide => Benzoate. Benzamide + H2O <=> Benzoate + Ammonia (R05590, EC 3.5.1.4). Catalysed by amidase: B2G49_04600, amiE (B2G49_12215).

This pathway is Aminobenzoate degradation - Halomonas sp. 'Soap Lake #7'.
KEGG pathway haso00627
Class: Metabolism > Xenobiotics biodegradation and metabolism
